One subsystem of Path2Models BMID000000141204, a genome-scale metabolic model of Staphylococcus epidermidis (strain ATCC 35984 / RP62A): 4 reactions and 6 genes.
The model assigns no subsystems; reactions are grouped by the KEGG pathway of their KEGG reaction, so a group may be only a fragment of its pathway. Arrows are two-way because the pipeline did not curate directions.

reaction | equation | compartment | EC | gene rule | PMID
octanoyl-[acp]:sulfur sulfurtransferase | 2 5'-deoxyadenosine + 2 L-methionine zwitterion + Lipoyl-[acp] <=> 2 S-adenosyl-L-methionine + 2 a sulfur acceptor + octanoyl-[acyl-carrier protein] | intracellular | 2.8.1.8 | SERP0511 | -
protein N6-(octanoyl)lysine:sulfur sulfurtransferase | 2 5'-deoxyadenosine + 2 L-methionine zwitterion + a [lipoyl-carrier protein] N6-lipoyl-L-lysine <=> 2 S-adenosyl-L-methionine + Protein N6-(octanoyl)lysine + 2 a sulfur acceptor | intracellular | 2.8.1.8 | SERP0511 | -
R07771 | AMP + a [lipoyl-carrier protein] N6-lipoyl-L-lysine <=> lipoyl-AMP(1-) + apoprotein | intracellular | 2.7.7.63 | SERP0616 or SERP1097 | -
ATP:lipoate adenylyltransferase | H(+) + lipoate + ATP <=> diphosphate(3-) + lipoyl-AMP(1-) | intracellular | 2.7.7.63 | SERP0616 or SERP1097 or MetaCyc_GJJB_257_MONOMER or MetaCyc_GJJB_639_MONOMER or MetaCyc_GJJB_1124_MONOMER | -

Genes: SERP0511, SERP0616, SERP1097, MetaCyc_GJJB_257_MONOMER, MetaCyc_GJJB_639_MONOMER, MetaCyc_GJJB_1124_MONOMER

Subsystem: Lipoic acid metabolism